Valine, leucine and isoleucine biosynthesis in Alteromonas macleodii
Subsystem of GEM-MIT1002_RAST_SEED_model (C-CoMP-STC/GEM-mit1002), a genome-scale metabolic model of Alteromonas macleodii. It holds 13 reactions and 9 genes.
The model file names no subsystems; reactions are grouped by the subsystem or pathway that their identifiers have in BiGG, VMH, KEGG or MetaCyc, so a group may be only a fragment of its pathway.

reaction | equation | compartment | EC | gene rule | PMID
rxn03435_c0: 2 3 Dihydroxy 3 methylpentanoate NADP plus oxidoreductase isomerizing | NADP + 2,3-Dihydroxy-3-methylvalerate ⇌ NADPH + H+ + (R)-3-Hydroxy-3-methyl-2-oxopentanoate | cytosol_0 | 1.1.1.86 | MIT1002_04045 | -
rxn03436_c0: (S)-2-Aceto-2-hydroxybutanoate:NADP+ oxidoreductase (isomerizing) | 2-Aceto-2-hydroxybutanoate ⇌ (R)-3-Hydroxy-3-methyl-2-oxopentanoate | cytosol_0 | 1.1.1.86, 5.4.99.3 | MIT1002_04045 | -
rxn00904_c0: L-Valine:pyruvate aminotransferase | Pyruvate + L-Valine ⇌ L-Alanine + 3-Methyl-2-oxobutanoate | cytosol_0 | 2.6.1.66 | MIT1002_02344 | -
rxn00902_c0: acetyl CoA 3 methyl 2 oxobutanoate C acetyltransferase thioester hydrolysing carboxymethyl forming | H2O + Acetyl-CoA + 3-Methyl-2-oxobutanoate → CoA + H+ + 2-Isopropylmalate | cytosol_0 | 2.3.3.13, 4.1.3.12 | MIT1002_00949 | -
rxn02789_c0: 2-Isopropylmalate hydro-lyase | 2-Isopropylmalate ⇌ H2O + 2-Isopropylmaleate | cytosol_0 | 4.2.1.33 | MIT1002_00947 or MIT1002_00946 | -
rxn02811_c0: 3-Isopropylmalate hydro-lyase | 3-Isopropylmalate ⇌ H2O + 2-Isopropylmaleate | cytosol_0 | 4.2.1.33 | MIT1002_00947 or MIT1002_00946 | -
rxn03062_c0: 3-Isopropylmalate:NAD+ oxidoreductase | NAD + 3-Isopropylmalate ⇌ NADH + H+ + 2-isopropyl-3-oxosuccinate | cytosol_0 | 1.1.1.85 | MIT1002_00948 | -
rxn01208_c0: 2-Oxo-4-methyl-3-carboxypentanoate decarboxylation | H+ + 2-isopropyl-3-oxosuccinate → CO2 + 4MOP | cytosol_0 | - | MIT1002_00948 | -
rxn01573_c0: L-Isoleucine:NAD+ oxidoreductase(deaminating) | H2O + NAD + L-Isoleucine ⇌ NADH + NH3 + H+ + 3MOP | cytosol_0 | 1.4.1.9 | MIT1002_01151 | -
rxn03437_c0: 2 3 Dihydroxy 3 methylpentanoate hydro lyase | 2,3-Dihydroxy-3-methylvalerate → H2O + 3MOP | cytosol_0 | 4.2.1.9 | MIT1002_04041 | -
rxn00735_c0: 2R 3S 3 methylmalate NAD plus oxidoreductase | NADH + CO2 + 2-Oxobutyrate ⇌ NAD + D-erythro-3-Methylmalate | cytosol_0 | 1.1.1.85 | MIT1002_00948 | -
rxn03068_c0: 2 3 Dihydroxy 3 methylbutanoate NADP plus oxidoreductase isomerizing | NADP + 2,3-Dihydroxy-isovalerate ⇌ NADPH + H+ + 2-Oxo-3-hydroxyisovalerate | cytosol_0 | 1.1.1.86 | MIT1002_04045 | -
rxn08043_c0: pyruvate 2 oxobutanoate acetaldehydetransferase decarboxylating | Pyruvate + H+ + 2-Oxobutyrate → CO2 + 2-Aceto-2-hydroxybutanoate | cytosol_0 | 2.2.1.6 | MIT1002_03780 | -

Genes: MIT1002_00949, MIT1002_04045, MIT1002_02344, MIT1002_00947, MIT1002_00946, MIT1002_00948, MIT1002_01151, MIT1002_04041, MIT1002_03780